Pathway: Metabolic pathways - Enterobacter sp. LU1 (part 1 of 7)
KEGG pathway entl01100
Organism: Enterobacter sp. LU1 (Prokaryotes > Bacteria > Enterobacteria > Enterobacter)
The steps and any description are KEGG's general ones. This genome's genes are matched to them by orthology.
Only part of this genome's gene assignments is listed here.
Class: Pathway map

[Fatty acid biosynthesis, elongation (module M00083, complete in this genome)]
(1) Acetyl-[acyl-carrier protein] + Malonyl-[acyl-carrier protein] <=> Acetoacetyl-[acp]. Acetyl-[acyl-carrier protein] + Malonyl-[acyl-carrier protein] <=> Acetoacetyl-[acp] + CO2 + Acyl-carrier protein (R04355, EC 2.3.1.179, 2.3.1.41). Catalysed by 3-oxoacyl-[acyl-carrier-protein] synthase I: FZF21_11495, fabB (FZF21_17300); 3-oxoacyl-[acyl-carrier-protein] synthase II: fabF (FZF21_01525), FZF21_11480.
(2) Acetoacetyl-[acp] <=> (3R)-3-Hydroxybutanoyl-[acyl-carrier protein]. Reaction R04533.
(3) (3R)-3-Hydroxybutanoyl-[acyl-carrier protein] <=> But-2-enoyl-[acyl-carrier protein]. (3R)-3-Hydroxybutanoyl-[acyl-carrier protein] <=> But-2-enoyl-[acyl-carrier protein] + H2O (R04428, EC 4.2.1.59). Catalysed by 3-hydroxyacyl-[acyl-carrier protein] dehydratase / trans-2-decenoyl-[acyl-carrier protein] isomerase: fabA (FZF21_02135).
(4) But-2-enoyl-[acyl-carrier protein] <=> Butyryl-[acp]. Butyryl-[acp] + NAD+ <=> But-2-enoyl-[acyl-carrier protein] + NADH + H+ (R04429, EC 1.3.1.9). Catalysed by enoyl-[acyl-carrier protein] reductase I: fabI (FZF21_20495). Alternatively: Butyryl-[acp] + NADP+ <=> But-2-enoyl-[acyl-carrier protein] + NADPH + H+ (R04430, EC 1.3.1.10). Catalysed by enoyl-[acyl-carrier protein] reductase I: fabI.
(5) Butyryl-[acp] + Malonyl-[acyl-carrier protein] <=> 3-Oxohexanoyl-[acp]. Butyryl-[acp] + Malonyl-[acyl-carrier protein] <=> 3-Oxohexanoyl-[acp] + CO2 + Acyl-carrier protein (R04952, EC 2.3.1.179, 2.3.1.41). Catalysed by 3-oxoacyl-[acyl-carrier-protein] synthase I: FZF21_11495, fabB; 3-oxoacyl-[acyl-carrier-protein] synthase II: fabF, FZF21_11480.
(6) 3-Oxohexanoyl-[acp] <=> (3R)-3-Hydroxyhexanoyl-[acyl-carrier protein]. Reaction R04953.
(7) (3R)-3-Hydroxyhexanoyl-[acyl-carrier protein] <=> trans-Hex-2-enoyl-[acp]. (3R)-3-Hydroxyhexanoyl-[acyl-carrier protein] <=> trans-Hex-2-enoyl-[acp] + H2O (R04954, EC 4.2.1.59). Catalysed by 3-hydroxyacyl-[acyl-carrier protein] dehydratase / trans-2-decenoyl-[acyl-carrier protein] isomerase: fabA.
(8) trans-Hex-2-enoyl-[acp] <=> Hexanoyl-[acp]. Hexanoyl-[acp] + NAD+ <=> trans-Hex-2-enoyl-[acp] + NADH + H+ (R04955, EC 1.3.1.9). Catalysed by enoyl-[acyl-carrier protein] reductase I: fabI. Alternatively: Hexanoyl-[acp] + NADP+ <=> trans-Hex-2-enoyl-[acp] + NADPH + H+ (R04956, EC 1.3.1.10). Catalysed by enoyl-[acyl-carrier protein] reductase I: fabI.
(9) Hexanoyl-[acp] + Malonyl-[acyl-carrier protein] <=> 3-Oxooctanoyl-[acp]. Hexanoyl-[acp] + Malonyl-[acyl-carrier protein] <=> 3-Oxooctanoyl-[acp] + CO2 + Acyl-carrier protein (R04957, EC 2.3.1.179, 2.3.1.41). Catalysed by 3-oxoacyl-[acyl-carrier-protein] synthase I: FZF21_11495, fabB; 3-oxoacyl-[acyl-carrier-protein] synthase II: fabF, FZF21_11480.
(10) 3-Oxooctanoyl-[acp] <=> (3R)-3-Hydroxyoctanoyl-[acyl-carrier protein]. Reaction R04536.
(11) (3R)-3-Hydroxyoctanoyl-[acyl-carrier protein] <=> trans-Oct-2-enoyl-[acp]. (3R)-3-Hydroxyoctanoyl-[acyl-carrier protein] <=> trans-Oct-2-enoyl-[acp] + H2O (R04537, EC 4.2.1.59). Catalysed by 3-hydroxyacyl-[acyl-carrier protein] dehydratase / trans-2-decenoyl-[acyl-carrier protein] isomerase: fabA.
(12) trans-Oct-2-enoyl-[acp] <=> Octanoyl-[acp]. Octanoyl-[acp] + NAD+ <=> trans-Oct-2-enoyl-[acp] + NADH + H+ (R04958, EC 1.3.1.9). Catalysed by enoyl-[acyl-carrier protein] reductase I: fabI. Alternatively: Octanoyl-[acp] + NADP+ <=> trans-Oct-2-enoyl-[acp] + NADPH + H+ (R04959, EC 1.3.1.10). Catalysed by enoyl-[acyl-carrier protein] reductase I: fabI.
(13) Octanoyl-[acp] + Malonyl-[acyl-carrier protein] <=> 3-Oxodecanoyl-[acp]. Octanoyl-[acp] + Malonyl-[acyl-carrier protein] <=> 3-Oxodecanoyl-[acp] + CO2 + Acyl-carrier protein (R04960, EC 2.3.1.179, 2.3.1.41). Catalysed by 3-oxoacyl-[acyl-carrier-protein] synthase I: FZF21_11495, fabB; 3-oxoacyl-[acyl-carrier-protein] synthase II: fabF, FZF21_11480.
(14) 3-Oxodecanoyl-[acp] <=> (3R)-3-Hydroxydecanoyl-[acyl-carrier protein]. Reaction R04534.
(15) (3R)-3-Hydroxydecanoyl-[acyl-carrier protein] <=> trans-Dec-2-enoyl-[acp]. (3R)-3-Hydroxydecanoyl-[acyl-carrier protein] <=> trans-Dec-2-enoyl-[acp] + H2O (R04535, EC 4.2.1.59). Catalysed by 3-hydroxyacyl-[acyl-carrier protein] dehydratase / trans-2-decenoyl-[acyl-carrier protein] isomerase: fabA.
(16) trans-Dec-2-enoyl-[acp] <=> Decanoyl-[acp]. Decanoyl-[acp] + NAD+ <=> trans-Dec-2-enoyl-[acp] + NADH + H+ (R04961, EC 1.3.1.9). Catalysed by enoyl-[acyl-carrier protein] reductase I: fabI. Alternatively: Decanoyl-[acp] + NADP+ <=> trans-Dec-2-enoyl-[acp] + NADPH + H+ (R04962, EC 1.3.1.10). Catalysed by enoyl-[acyl-carrier protein] reductase I: fabI.
(17) Decanoyl-[acp] + Malonyl-[acyl-carrier protein] <=> 3-Oxododecanoyl-[acp]. Decanoyl-[acp] + Malonyl-[acyl-carrier protein] <=> 3-Oxododecanoyl-[acp] + CO2 + Acyl-carrier protein (R04963, EC 2.3.1.179, 2.3.1.41). Catalysed by 3-oxoacyl-[acyl-carrier-protein] synthase I: FZF21_11495, fabB; 3-oxoacyl-[acyl-carrier-protein] synthase II: fabF, FZF21_11480.
(18) 3-Oxododecanoyl-[acp] <=> (3R)-3-Hydroxydodecanoyl-[acyl-carrier protein]. Reaction R04964.
(19) (3R)-3-Hydroxydodecanoyl-[acyl-carrier protein] <=> trans-Dodec-2-enoyl-[acp]. (3R)-3-Hydroxydodecanoyl-[acyl-carrier protein] <=> trans-Dodec-2-enoyl-[acp] + H2O (R04965, EC 4.2.1.59). Catalysed by 3-hydroxyacyl-[acyl-carrier protein] dehydratase / trans-2-decenoyl-[acyl-carrier protein] isomerase: fabA.
(20) trans-Dodec-2-enoyl-[acp] <=> Dodecanoyl-[acyl-carrier protein]. Dodecanoyl-[acyl-carrier protein] + NAD+ <=> trans-Dodec-2-enoyl-[acp] + NADH + H+ (R04724, EC 1.3.1.9). Catalysed by enoyl-[acyl-carrier protein] reductase I: fabI. Alternatively: Dodecanoyl-[acyl-carrier protein] + NADP+ <=> trans-Dodec-2-enoyl-[acp] + NADPH + H+ (R04725, EC 1.3.1.10). Catalysed by enoyl-[acyl-carrier protein] reductase I: fabI.
(21) Dodecanoyl-[acyl-carrier protein] + Malonyl-[acyl-carrier protein] <=> 3-Oxotetradecanoyl-[acp]. Dodecanoyl-[acyl-carrier protein] + Malonyl-[acyl-carrier protein] <=> 3-Oxotetradecanoyl-[acp] + CO2 + Acyl-carrier protein (R04726, EC 2.3.1.179, 2.3.1.41). Catalysed by 3-oxoacyl-[acyl-carrier-protein] synthase I: FZF21_11495, fabB; 3-oxoacyl-[acyl-carrier-protein] synthase II: fabF, FZF21_11480.
(22) 3-Oxotetradecanoyl-[acp] <=> (3R)-3-Hydroxytetradecanoyl-[acyl-carrier protein]. Reaction R04566.
(23) (3R)-3-Hydroxytetradecanoyl-[acyl-carrier protein] <=> trans-Tetradec-2-enoyl-[acp]. (3R)-3-Hydroxytetradecanoyl-[acyl-carrier protein] <=> trans-Tetradec-2-enoyl-[acp] + H2O (R04568, EC 4.2.1.59). Catalysed by 3-hydroxyacyl-[acyl-carrier protein] dehydratase / trans-2-decenoyl-[acyl-carrier protein] isomerase: fabA.
(24) trans-Tetradec-2-enoyl-[acp] <=> Tetradecanoyl-[acp]. Tetradecanoyl-[acp] + NAD+ <=> trans-Tetradec-2-enoyl-[acp] + NADH + H+ (R04966, EC 1.3.1.9). Catalysed by enoyl-[acyl-carrier protein] reductase I: fabI. Alternatively: Tetradecanoyl-[acp] + NADP+ <=> trans-Tetradec-2-enoyl-[acp] + NADPH + H+ (R04967, EC 1.3.1.10). Catalysed by enoyl-[acyl-carrier protein] reductase I: fabI.
(25) Tetradecanoyl-[acp] + Malonyl-[acyl-carrier protein] <=> 3-Oxohexadecanoyl-[acp]. Tetradecanoyl-[acp] + Malonyl-[acyl-carrier protein] <=> 3-Oxohexadecanoyl-[acp] + CO2 + Acyl-carrier protein (R04968, EC 2.3.1.179, 2.3.1.41). Catalysed by 3-oxoacyl-[acyl-carrier-protein] synthase I: FZF21_11495, fabB; 3-oxoacyl-[acyl-carrier-protein] synthase II: fabF, FZF21_11480.
(26) 3-Oxohexadecanoyl-[acp] <=> (3R)-3-Hydroxypalmitoyl-[acyl-carrier protein]. Reaction R04543.
(27) (3R)-3-Hydroxypalmitoyl-[acyl-carrier protein] <=> trans-Hexadec-2-enoyl-[acp]. (3R)-3-Hydroxypalmitoyl-[acyl-carrier protein] <=> trans-Hexadec-2-enoyl-[acp] + H2O (R04544, EC 4.2.1.59). Catalysed by 3-hydroxyacyl-[acyl-carrier protein] dehydratase / trans-2-decenoyl-[acyl-carrier protein] isomerase: fabA.
(28) trans-Hexadec-2-enoyl-[acp] <=> Hexadecanoyl-[acp]. Hexadecanoyl-[acp] + NAD+ <=> trans-Hexadec-2-enoyl-[acp] + NADH + H+ (R04969, EC 1.3.1.9). Catalysed by enoyl-[acyl-carrier protein] reductase I: fabI. Alternatively: Hexadecanoyl-[acp] + NADP+ <=> trans-Hexadec-2-enoyl-[acp] + NADPH + H+ (R04970, EC 1.3.1.10). Catalysed by enoyl-[acyl-carrier protein] reductase I: fabI.

[beta-Oxidation (module M00087, complete in this genome)]
(1) Palmitoyl-CoA <=> trans-Hexadec-2-enoyl-CoA. Reaction R01279.
(2) trans-Hexadec-2-enoyl-CoA <=> (S)-3-Hydroxyhexadecanoyl-CoA. (S)-3-Hydroxyhexadecanoyl-CoA <=> trans-Hexadec-2-enoyl-CoA + H2O (R04738, EC 4.2.1.17). Catalysed by 3-hydroxyacyl-CoA dehydrogenase / enoyl-CoA hydratase / 3-hydroxybutyryl-CoA epimerase: fadJ (FZF21_17250); 3-hydroxyacyl-CoA dehydrogenase / enoyl-CoA hydratase / 3-hydroxybutyryl-CoA epimerase / enoyl-CoA isomerase: fadB (FZF21_11165).
(3) (S)-3-Hydroxyhexadecanoyl-CoA <=> 3-Oxopalmitoyl-CoA. (S)-3-Hydroxyhexadecanoyl-CoA + NAD+ <=> 3-Oxopalmitoyl-CoA + NADH + H+ (R04737, EC 1.1.1.35). Catalysed by 3-hydroxyacyl-CoA dehydrogenase / enoyl-CoA hydratase / 3-hydroxybutyryl-CoA epimerase: fadJ; 3-hydroxyacyl-CoA dehydrogenase / enoyl-CoA hydratase / 3-hydroxybutyryl-CoA epimerase / enoyl-CoA isomerase: fadB.
(4) 3-Oxopalmitoyl-CoA <=> Tetradecanoyl-CoA + Acetyl-CoA. Tetradecanoyl-CoA + Acetyl-CoA <=> CoA + 3-Oxopalmitoyl-CoA (R03991, EC 2.3.1.16). Catalysed by acetyl-CoA acyltransferase: fadA (FZF21_11160), fadI (FZF21_17245).
(5) Tetradecanoyl-CoA <=> trans-Tetradec-2-enoyl-CoA. Reaction R03990.
(6) trans-Tetradec-2-enoyl-CoA <=> (S)-3-Hydroxytetradecanoyl-CoA. (S)-3-Hydroxytetradecanoyl-CoA <=> trans-Tetradec-2-enoyl-CoA + H2O (R04740, EC 4.2.1.17). Catalysed by 3-hydroxyacyl-CoA dehydrogenase / enoyl-CoA hydratase / 3-hydroxybutyryl-CoA epimerase: fadJ; 3-hydroxyacyl-CoA dehydrogenase / enoyl-CoA hydratase / 3-hydroxybutyryl-CoA epimerase / enoyl-CoA isomerase: fadB.
(7) (S)-3-Hydroxytetradecanoyl-CoA <=> 3-Oxotetradecanoyl-CoA. (S)-3-Hydroxytetradecanoyl-CoA + NAD+ <=> 3-Oxotetradecanoyl-CoA + NADH (R04739, EC 1.1.1.35). Catalysed by 3-hydroxyacyl-CoA dehydrogenase / enoyl-CoA hydratase / 3-hydroxybutyryl-CoA epimerase: fadJ; 3-hydroxyacyl-CoA dehydrogenase / enoyl-CoA hydratase / 3-hydroxybutyryl-CoA epimerase / enoyl-CoA isomerase: fadB.
(8) 3-Oxotetradecanoyl-CoA <=> Lauroyl-CoA + Acetyl-CoA. Lauroyl-CoA + Acetyl-CoA <=> CoA + 3-Oxotetradecanoyl-CoA (R03858, EC 2.3.1.16). Catalysed by acetyl-CoA acyltransferase: fadA, fadI.
(9) Lauroyl-CoA <=> 2-trans-Dodecenoyl-CoA. Reaction R03857.
(10) 2-trans-Dodecenoyl-CoA <=> (S)-3-Hydroxydodecanoyl-CoA. (S)-3-Hydroxydodecanoyl-CoA <=> 2-trans-Dodecenoyl-CoA + H2O (R04170, EC 4.2.1.17). Catalysed by 3-hydroxyacyl-CoA dehydrogenase / enoyl-CoA hydratase / 3-hydroxybutyryl-CoA epimerase: fadJ; 3-hydroxyacyl-CoA dehydrogenase / enoyl-CoA hydratase / 3-hydroxybutyryl-CoA epimerase / enoyl-CoA isomerase: fadB.
(11) (S)-3-Hydroxydodecanoyl-CoA <=> 3-Oxododecanoyl-CoA. (S)-3-Hydroxydodecanoyl-CoA + NAD+ <=> 3-Oxododecanoyl-CoA + NADH + H+ (R04741, EC 1.1.1.35). Catalysed by 3-hydroxyacyl-CoA dehydrogenase / enoyl-CoA hydratase / 3-hydroxybutyryl-CoA epimerase: fadJ; 3-hydroxyacyl-CoA dehydrogenase / enoyl-CoA hydratase / 3-hydroxybutyryl-CoA epimerase / enoyl-CoA isomerase: fadB.
(12) 3-Oxododecanoyl-CoA <=> Decanoyl-CoA + Acetyl-CoA. Decanoyl-CoA + Acetyl-CoA <=> CoA + 3-Oxododecanoyl-CoA (R04742, EC 2.3.1.16). Catalysed by acetyl-CoA acyltransferase: fadA, fadI.
(13) Decanoyl-CoA <=> trans-Dec-2-enoyl-CoA. Reaction R04754.
(14) trans-Dec-2-enoyl-CoA <=> (S)-Hydroxydecanoyl-CoA. (S)-Hydroxydecanoyl-CoA <=> trans-Dec-2-enoyl-CoA + H2O (R04744, EC 4.2.1.17). Catalysed by 3-hydroxyacyl-CoA dehydrogenase / enoyl-CoA hydratase / 3-hydroxybutyryl-CoA epimerase: fadJ; 3-hydroxyacyl-CoA dehydrogenase / enoyl-CoA hydratase / 3-hydroxybutyryl-CoA epimerase / enoyl-CoA isomerase: fadB.
(15) (S)-Hydroxydecanoyl-CoA <=> 3-Oxodecanoyl-CoA. Reaction R04743.
(16) 3-Oxodecanoyl-CoA <=> Octanoyl-CoA + Acetyl-CoA. Octanoyl-CoA + Acetyl-CoA <=> CoA + 3-Oxodecanoyl-CoA (R03778, EC 2.3.1.16). Catalysed by acetyl-CoA acyltransferase: fadA, fadI.
(17) Octanoyl-CoA <=> trans-Oct-2-enoyl-CoA. Reaction R03777.
(18) trans-Oct-2-enoyl-CoA <=> (S)-3-Hydroxyoctanoyl-CoA. (S)-3-Hydroxyoctanoyl-CoA <=> trans-Oct-2-enoyl-CoA + H2O (R04746, EC 4.2.1.17). Catalysed by 3-hydroxyacyl-CoA dehydrogenase / enoyl-CoA hydratase / 3-hydroxybutyryl-CoA epimerase: fadJ; 3-hydroxyacyl-CoA dehydrogenase / enoyl-CoA hydratase / 3-hydroxybutyryl-CoA epimerase / enoyl-CoA isomerase: fadB.
(19) (S)-3-Hydroxyoctanoyl-CoA <=> 3-Oxooctanoyl-CoA. (S)-3-Hydroxyoctanoyl-CoA + NAD+ <=> 3-Oxooctanoyl-CoA + NADH + H+ (R04745, EC 1.1.1.35). Catalysed by 3-hydroxyacyl-CoA dehydrogenase / enoyl-CoA hydratase / 3-hydroxybutyryl-CoA epimerase: fadJ; 3-hydroxyacyl-CoA dehydrogenase / enoyl-CoA hydratase / 3-hydroxybutyryl-CoA epimerase / enoyl-CoA isomerase: fadB.
(20) 3-Oxooctanoyl-CoA <=> Hexanoyl-CoA + Acetyl-CoA. Hexanoyl-CoA + Acetyl-CoA <=> CoA + 3-Oxooctanoyl-CoA (R04747, EC 2.3.1.16). Catalysed by acetyl-CoA acyltransferase: fadA, fadI.
(21) Hexanoyl-CoA <=> trans-Hex-2-enoyl-CoA. Reaction R04751.
(22) trans-Hex-2-enoyl-CoA <=> (S)-Hydroxyhexanoyl-CoA. (S)-Hydroxyhexanoyl-CoA <=> trans-Hex-2-enoyl-CoA + H2O (R04749, EC 4.2.1.17). Catalysed by 3-hydroxyacyl-CoA dehydrogenase / enoyl-CoA hydratase / 3-hydroxybutyryl-CoA epimerase: fadJ; 3-hydroxyacyl-CoA dehydrogenase / enoyl-CoA hydratase / 3-hydroxybutyryl-CoA epimerase / enoyl-CoA isomerase: fadB.
(23) (S)-Hydroxyhexanoyl-CoA <=> 3-Oxohexanoyl-CoA. (S)-Hydroxyhexanoyl-CoA + NAD+ <=> 3-Oxohexanoyl-CoA + NADH + H+ (R04748, EC 1.1.1.35). Catalysed by 3-hydroxyacyl-CoA dehydrogenase / enoyl-CoA hydratase / 3-hydroxybutyryl-CoA epimerase: fadJ; 3-hydroxyacyl-CoA dehydrogenase / enoyl-CoA hydratase / 3-hydroxybutyryl-CoA epimerase / enoyl-CoA isomerase: fadB.
(24) 3-Oxohexanoyl-CoA <=> Butanoyl-CoA + Acetyl-CoA. Acetyl-CoA + Butanoyl-CoA <=> CoA + 3-Oxohexanoyl-CoA (R01177, EC 2.3.1.16). Catalysed by acetyl-CoA acyltransferase: fadA, fadI.
(25) Butanoyl-CoA <=> Crotonoyl-CoA. Reaction R01175.
(26) Crotonoyl-CoA <=> (S)-3-Hydroxybutanoyl-CoA. (S)-3-Hydroxybutanoyl-CoA <=> Crotonoyl-CoA + H2O (R03026, EC 4.2.1.17). Catalysed by 3-hydroxyacyl-CoA dehydrogenase / enoyl-CoA hydratase / 3-hydroxybutyryl-CoA epimerase: fadJ; 3-hydroxyacyl-CoA dehydrogenase / enoyl-CoA hydratase / 3-hydroxybutyryl-CoA epimerase / enoyl-CoA isomerase: fadB.
(27) (S)-3-Hydroxybutanoyl-CoA <=> Acetoacetyl-CoA. (S)-3-Hydroxybutanoyl-CoA + NAD+ <=> Acetoacetyl-CoA + NADH + H+ (R01975, EC 1.1.1.35). Catalysed by 3-hydroxyacyl-CoA dehydrogenase / enoyl-CoA hydratase / 3-hydroxybutyryl-CoA epimerase: fadJ; 3-hydroxyacyl-CoA dehydrogenase / enoyl-CoA hydratase / 3-hydroxybutyryl-CoA epimerase / enoyl-CoA isomerase: fadB.
(28) Acetoacetyl-CoA <=> Acetyl-CoA. 2 Acetyl-CoA <=> CoA + Acetoacetyl-CoA (R00238, EC 2.3.1.16). Catalysed by acetyl-CoA acyltransferase: fadA, fadI.

[Citrate cycle (TCA cycle, Krebs cycle) (module M00009, complete in this genome)]
(1) Acetyl-CoA + Oxaloacetate <=> Citrate. Citrate + CoA <=> Acetyl-CoA + H2O + Oxaloacetate (R00351, EC 2.3.3.1). Catalysed by citrate synthase: FZF21_03400.
(2) Citrate <=> Isocitrate. Citrate <=> cis-Aconitate + H2O (R01325, EC 4.2.1.3). Catalysed by aconitate hydratase 2 / 2-methylisocitrate dehydratase: acnB (FZF21_06215). Then: Isocitrate <=> cis-Aconitate + H2O (R01900, EC 4.2.1.3). Catalysed by aconitate hydratase 2 / 2-methylisocitrate dehydratase: acnB. Alternatively: Citrate <=> Isocitrate (R01324, EC 4.2.1.3). Catalysed by aconitate hydratase 2 / 2-methylisocitrate dehydratase: acnB.
(3) Isocitrate <=> 2-Oxoglutarate. Isocitrate + NADP+ <=> Oxalosuccinate + NADPH + H+ (R01899, EC 1.1.1.42). Catalysed by isocitrate dehydrogenase: icd (FZF21_01310). Then: Oxalosuccinate <=> 2-Oxoglutarate + CO2 (R00268, EC 1.1.1.42). Catalysed by isocitrate dehydrogenase: icd. Alternatively: Isocitrate + NADP+ <=> 2-Oxoglutarate + CO2 + NADPH + H+ (R00267, EC 1.1.1.42). Catalysed by isocitrate dehydrogenase: icd.
(4) 2-Oxoglutarate + Enzyme N6-(lipoyl)lysine => [Dihydrolipoyllysine-residue succinyltransferase] S-succinyldihydrolipoyllysine. 2-Oxoglutarate + Thiamin diphosphate <=> 3-Carboxy-1-hydroxypropyl-ThPP + CO2 (R00621, EC 1.2.4.2). Catalysed by 2-oxoglutarate dehydrogenase E1 component: sucA (FZF21_03375). Then: 3-Carboxy-1-hydroxypropyl-ThPP + Enzyme N6-(lipoyl)lysine <=> [Dihydrolipoyllysine-residue succinyltransferase] S-succinyldihydrolipoyllysine + Thiamin diphosphate (R03316, EC 1.2.4.2). Catalysed by 2-oxoglutarate dehydrogenase E1 component: sucA. Alternatively: 2-Oxoglutarate + Enzyme N6-(lipoyl)lysine <=> [Dihydrolipoyllysine-residue succinyltransferase] S-succinyldihydrolipoyllysine + CO2 (R01700, EC 1.2.4.2). Catalysed by 2-oxoglutarate dehydrogenase E1 component: sucA.
(5) [Dihydrolipoyllysine-residue succinyltransferase] S-succinyldihydrolipoyllysine => Succinyl-CoA + Enzyme N6-(dihydrolipoyl)lysine. Succinyl-CoA + Enzyme N6-(dihydrolipoyl)lysine <=> CoA + [Dihydrolipoyllysine-residue succinyltransferase] S-succinyldihydrolipoyllysine (R02570, EC 2.3.1.61). Catalysed by 2-oxoglutarate dehydrogenase E2 component (dihydrolipoamide succinyltransferase): odhB (FZF21_03370).
(6) Enzyme N6-(dihydrolipoyl)lysine <=> Enzyme N6-(lipoyl)lysine. Enzyme N6-(dihydrolipoyl)lysine + NAD+ <=> Enzyme N6-(lipoyl)lysine + NADH + H+ (R07618, EC 1.8.1.4). Catalysed by dihydrolipoyl dehydrogenase: lpdA (FZF21_06230).
(7) Succinyl-CoA <=> Succinate. ATP + Succinate + CoA <=> ADP + Orthophosphate + Succinyl-CoA (R00405, EC 6.2.1.5). Catalysed by succinyl-CoA synthetase alpha subunit: sucD (FZF21_03360); succinyl-CoA synthetase beta subunit: sucC (FZF21_03365).
(8) Succinate <=> Fumarate. Quinone + Succinate <=> Hydroquinone + Fumarate (R02164, EC 1.3.5.1). Catalysed by succinate dehydrogenase flavoprotein subunit: sdhA (FZF21_03385); succinate dehydrogenase membrane anchor subunit: sdhD (FZF21_03390); succinate dehydrogenase flavoprotein subunit: frdA (FZF21_07980); succinate dehydrogenase iron-sulfur subunit: frdB (FZF21_07985); succinate dehydrogenase subunit C: frdC (FZF21_07990); succinate dehydrogenase subunit D: frdD (FZF21_07995).
(9) Fumarate <=> (S)-Malate. (S)-Malate <=> Fumarate + H2O (R01082, EC 4.2.1.2). Catalysed by fumarate hydratase D: fumD (FZF21_00650); fumarate hydratase, class II: fumC (FZF21_00320).
(10) (S)-Malate <=> Oxaloacetate. (S)-Malate + NAD+ <=> Oxaloacetate + NADH + H+ (R00342, EC 1.1.1.37). Catalysed by malate dehydrogenase: mdh (FZF21_12620).

[Valine/isoleucine biosynthesis, pyruvate => valine / 2-oxobutanoate => isoleucine (module M00019, complete in this genome)]
(1) Pyruvate <=> (S)-2-Acetolactate. (S)-2-Acetolactate + CO2 <=> 2 Pyruvate (R00226, EC 2.2.1.6). Catalysed by acetolactate synthase I/III small subunit: ilvN (FZF21_06415), ilvN (FZF21_09835); acetolactate synthase II small subunit: ilvM (FZF21_10910).
(2) (S)-2-Acetolactate <=> 3-Hydroxy-3-methyl-2-oxobutanoic acid (R05071, EC 1.1.1.86). Catalysed by ketol-acid reductoisomerase: ilvC (FZF21_10935).
(3) 3-Hydroxy-3-methyl-2-oxobutanoic acid => (R)-2,3-Dihydroxy-3-methylbutanoate. (R)-2,3-Dihydroxy-3-methylbutanoate + NADP+ <=> 3-Hydroxy-3-methyl-2-oxobutanoic acid + NADPH + H+ (R04440, EC 1.1.1.86). Catalysed by ketol-acid reductoisomerase: ilvC.
- Alternative to steps 2-3: (S)-2-Acetolactate => (R)-2,3-Dihydroxy-3-methylbutanoate. (R)-2,3-Dihydroxy-3-methylbutanoate + NADP+ <=> (S)-2-Acetolactate + NADPH + H+ (R04439, EC 1.1.1.86). Catalysed by ketol-acid reductoisomerase: ilvC.
(4) (R)-2,3-Dihydroxy-3-methylbutanoate <=> 3-Methyl-2-oxobutanoic acid. (R)-2,3-Dihydroxy-3-methylbutanoate <=> 3-Methyl-2-oxobutanoic acid + H2O (R04441, EC 4.2.1.9). Catalysed by dihydroxy-acid dehydratase: ilvD (FZF21_10920).
(5) 3-Methyl-2-oxobutanoic acid <=> L-Valine. L-Valine + 2-Oxoglutarate <=> 3-Methyl-2-oxobutanoic acid + L-Glutamate (R01214, EC 2.6.1.42). Catalysed by branched-chain amino acid aminotransferase: ilvE (FZF21_10915).
(6) New starting compound: 2-Oxobutanoate <=> (S)-2-Aceto-2-hydroxybutanoate. Pyruvate + 2-Oxobutanoate <=> (S)-2-Aceto-2-hydroxybutanoate + CO2 (R08648, EC 2.2.1.6). Catalysed by acetolactate synthase I/III small subunit: ilvN; acetolactate synthase II small subunit: ilvM.
(7) (S)-2-Aceto-2-hydroxybutanoate <=> (R)-3-Hydroxy-3-methyl-2-oxopentanoate (R05069, EC 1.1.1.86). Catalysed by ketol-acid reductoisomerase: ilvC.
(8) (R)-3-Hydroxy-3-methyl-2-oxopentanoate => (R)-2,3-Dihydroxy-3-methylpentanoate. (R)-2,3-Dihydroxy-3-methylpentanoate + NADP+ <=> (R)-3-Hydroxy-3-methyl-2-oxopentanoate + NADPH + H+ (R05068, EC 1.1.1.86). Catalysed by ketol-acid reductoisomerase: ilvC.
(9) (R)-2,3-Dihydroxy-3-methylpentanoate <=> (S)-3-Methyl-2-oxopentanoic acid. (R)-2,3-Dihydroxy-3-methylpentanoate <=> (S)-3-Methyl-2-oxopentanoic acid + H2O (R05070, EC 4.2.1.9). Catalysed by dihydroxy-acid dehydratase: ilvD.
(10) (S)-3-Methyl-2-oxopentanoic acid <=> L-Isoleucine. L-Isoleucine + 2-Oxoglutarate <=> (S)-3-Methyl-2-oxopentanoic acid + L-Glutamate (R02199, EC 2.6.1.42). Catalysed by branched-chain amino acid aminotransferase: ilvE.

[Glycolysis (Embden-Meyerhof pathway), glucose => pyruvate (module M00001, complete in this genome)]
(1) alpha-D-Glucose <=> alpha-D-Glucose 6-phosphate. ATP + alpha-D-Glucose <=> ADP + alpha-D-Glucose 6-phosphate (R01786, EC 2.7.1.2). Catalysed by glucokinase: glk (FZF21_17185).
(2) alpha-D-Glucose 6-phosphate <=> D-Fructose 6-phosphate (R13199, EC 5.3.1.9). Catalysed by glucose-6-phosphate isomerase: pgi (FZF21_08560).
(3) D-Fructose 6-phosphate <=> D-Fructose 1,6-bisphosphate. ATP + D-Fructose 6-phosphate <=> ADP + D-Fructose 1,6-bisphosphate (R00756, EC 2.7.1.11). Catalysed by 6-phosphofructokinase 1: pfkA (FZF21_10645); 6-phosphofructokinase 2: pfkB (FZF21_00970).
(4) D-Fructose 1,6-bisphosphate <=> Glycerone phosphate + D-Glyceraldehyde 3-phosphate (R01068, EC 4.1.2.13). Catalysed by fructose-bisphosphate aldolase, class I: fbaB (FZF21_18165).
(5) Glycerone phosphate <=> D-Glyceraldehyde 3-phosphate. D-Glyceraldehyde 3-phosphate <=> Glycerone phosphate (R01015, EC 5.3.1.1). Catalysed by triosephosphate isomerase (TIM): tpiA (FZF21_10665).
(6) D-Glyceraldehyde 3-phosphate <=> 3-Phospho-D-glyceroyl phosphate. D-Glyceraldehyde 3-phosphate + Orthophosphate + NAD+ <=> 3-Phospho-D-glyceroyl phosphate + NADH + H+ (R01061, EC 1.2.1.12). Catalysed by glyceraldehyde 3-phosphate dehydrogenase (phosphorylating): gapA (FZF21_01200), gap (FZF21_19735).
(7) 3-Phospho-D-glyceroyl phosphate <=> 3-Phospho-D-glycerate. ATP + 3-Phospho-D-glycerate <=> ADP + 3-Phospho-D-glyceroyl phosphate (R01512, EC 2.7.2.3). Catalysed by phosphoglycerate kinase: pgk (FZF21_14215).
(8) 3-Phospho-D-glycerate <=> 2-Phospho-D-glycerate. 2-Phospho-D-glycerate <=> 3-Phospho-D-glycerate (R01518, EC 5.4.2.11, 5.4.2.12). Catalysed by 2,3-bisphosphoglycerate-dependent phosphoglycerate mutase: gpmA (FZF21_03235); 2,3-bisphosphoglycerate-independent phosphoglycerate mutase: gpmM (FZF21_09235); 2,3-bisphosphoglycerate-dependent phosphoglycerate mutase: gpmB (FZF21_06785).
(9) 2-Phospho-D-glycerate <=> Phosphoenolpyruvate. 2-Phospho-D-glycerate <=> Phosphoenolpyruvate + H2O (R00658, EC 4.2.1.11). Catalysed by enolase 1/2/3: eno (FZF21_14885).
(10) Phosphoenolpyruvate <=> Pyruvate. ATP + Pyruvate <=> ADP + Phosphoenolpyruvate (R00200, EC 2.7.1.40). Catalysed by pyruvate kinase: pykF (FZF21_00680), pyk (FZF21_19385).

[Heme biosynthesis, plants and bacteria, glutamate => heme (module M00121, complete in this genome)]
(1) L-Glutamate <=> L-Glutamyl-tRNA(Glu). tRNA(Glu) + L-Glutamate + ATP <=> L-Glutamyl-tRNA(Glu) + Diphosphate + AMP (R05578, EC 6.1.1.17). Catalysed by glutamyl-tRNA synthetase: gltX (FZF21_17125).
(2) L-Glutamyl-tRNA(Glu) <=> (S)-4-Amino-5-oxopentanoate. L-Glutamyl-tRNA(Glu) + NADPH + H+ <=> (S)-4-Amino-5-oxopentanoate + tRNA(Glu) + NADP+ (R04109, EC 1.2.1.70). Catalysed by glutamyl-tRNA reductase: hemA (FZF21_19980).
(3) (S)-4-Amino-5-oxopentanoate <=> 5-Aminolevulinate. Reaction R02272.
(4) 5-Aminolevulinate <=> Porphobilinogen. 2 5-Aminolevulinate <=> Porphobilinogen + 2 H2O (R00036, EC 4.2.1.24). Catalysed by porphobilinogen synthase: hemB (FZF21_05530).
(5) Porphobilinogen <=> Hydroxymethylbilane. 4 Porphobilinogen + H2O <=> Hydroxymethylbilane + 4 Ammonia (R00084, EC 2.5.1.61). Catalysed by hydroxymethylbilane synthase: hemC (FZF21_09085).
(6) Hydroxymethylbilane <=> Uroporphyrinogen III. Hydroxymethylbilane <=> Uroporphyrinogen III + H2O (R03165, EC 4.2.1.75). Catalysed by uroporphyrinogen-III synthase: hemD (FZF21_09090).
(7) Uroporphyrinogen III <=> Coproporphyrinogen III. Uroporphyrinogen III <=> Coproporphyrinogen III + 4 CO2 (R03197, EC 4.1.1.37). Catalysed by uroporphyrinogen decarboxylase: hemE (FZF21_08680).
(8) Coproporphyrinogen III <=> Protoporphyrinogen IX. Coproporphyrinogen III + Oxygen <=> Protoporphyrinogen IX + 2 CO2 + 2 H2O (R03220, EC 1.3.3.3). Catalysed by coproporphyrinogen III oxidase: hemF (FZF21_16985). Alternatively: Coproporphyrinogen III + 2 S-Adenosyl-L-methionine <=> Protoporphyrinogen IX + 2 CO2 + 2 L-Methionine + 2 5'-Deoxyadenosine (R06895, EC 1.3.98.3). Catalysed by oxygen-independent coproporphyrinogen III oxidase: hemN (FZF21_10340).
(9) Protoporphyrinogen IX <=> Protoporphyrin. Protoporphyrinogen IX + 3 Quinone <=> Protoporphyrin + 3 Hydroquinone (R09489, EC 1.3.5.3). Catalysed by menaquinone-dependent protoporphyrinogen oxidase: hemG (FZF21_11185).
(10) Protoporphyrin <=> Heme. Protoporphyrin + Fe2+ <=> Heme + 2 H+ (R00310, EC 4.98.1.1). Catalysed by protoporphyrin/coproporphyrin ferrochelatase: hemH (FZF21_04885).

[De novo purine biosynthesis, PRPP + glutamine => IMP (module M00048, complete in this genome)]
(1) 5-Phospho-alpha-D-ribose 1-diphosphate + L-Glutamine <=> 5-Phosphoribosylamine. 5-Phosphoribosylamine + Diphosphate + L-Glutamate <=> L-Glutamine + 5-Phospho-alpha-D-ribose 1-diphosphate + H2O (R01072, EC 2.4.2.14). Catalysed by amidophosphoribosyltransferase: purF (FZF21_17360).
(2) 5-Phosphoribosylamine <=> 5'-Phosphoribosylglycinamide. Reaction R04144.
(3) 5'-Phosphoribosylglycinamide <=> 5'-Phosphoribosyl-N-formylglycinamide. 10-Formyltetrahydrofolate + 5'-Phosphoribosylglycinamide <=> Tetrahydrofolate + 5'-Phosphoribosyl-N-formylglycinamide (R04325, EC 2.1.2.2). Catalysed by phosphoribosylglycinamide formyltransferase 1: purN (FZF21_16785).
(4) 5'-Phosphoribosyl-N-formylglycinamide <=> 2-(Formamido)-N1-(5'-phosphoribosyl)acetamidine. ATP + 5'-Phosphoribosyl-N-formylglycinamide + L-Glutamine + H2O <=> ADP + Orthophosphate + 2-(Formamido)-N1-(5'-phosphoribosyl)acetamidine + L-Glutamate (R04463, EC 6.3.5.3). Catalysed by phosphoribosylformylglycinamidine synthase: purL (FZF21_16465).
(5) 2-(Formamido)-N1-(5'-phosphoribosyl)acetamidine <=> Aminoimidazole ribotide. ATP + 2-(Formamido)-N1-(5'-phosphoribosyl)acetamidine <=> ADP + Orthophosphate + Aminoimidazole ribotide (R04208, EC 6.3.3.1). Catalysed by phosphoribosylformylglycinamidine cyclo-ligase: purM (FZF21_16790).
(6) Aminoimidazole ribotide <=> 5-Carboxyamino-1-(5-phospho-D-ribosyl)imidazole. ATP + Aminoimidazole ribotide + HCO3- <=> ADP + Orthophosphate + 5-Carboxyamino-1-(5-phospho-D-ribosyl)imidazole (R07404, EC 6.3.4.18). Catalysed by 5-(carboxyamino)imidazole ribonucleotide synthase: purK (FZF21_04780).
(7) 5-Carboxyamino-1-(5-phospho-D-ribosyl)imidazole <=> 1-(5-Phospho-D-ribosyl)-5-amino-4-imidazolecarboxylate. Reaction R07405.
(8) 1-(5-Phospho-D-ribosyl)-5-amino-4-imidazolecarboxylate <=> 1-(5'-Phosphoribosyl)-5-amino-4-(N-succinocarboxamide)-imidazole. ATP + 1-(5-Phospho-D-ribosyl)-5-amino-4-imidazolecarboxylate + L-Aspartate <=> ADP + Orthophosphate + 1-(5'-Phosphoribosyl)-5-amino-4-(N-succinocarboxamide)-imidazole (R04591, EC 6.3.2.6). Catalysed by phosphoribosylaminoimidazole-succinocarboxamide synthase: purC (FZF21_16870).
(9) 1-(5'-Phosphoribosyl)-5-amino-4-(N-succinocarboxamide)-imidazole <=> 1-(5'-Phosphoribosyl)-5-amino-4-imidazolecarboxamide. 1-(5'-Phosphoribosyl)-5-amino-4-(N-succinocarboxamide)-imidazole <=> Fumarate + 1-(5'-Phosphoribosyl)-5-amino-4-imidazolecarboxamide (R04559, EC 4.3.2.2). Catalysed by adenylosuccinate lyase: purB (FZF21_01335).
(10) 1-(5'-Phosphoribosyl)-5-amino-4-imidazolecarboxamide <=> 1-(5'-Phosphoribosyl)-5-formamido-4-imidazolecarboxamide. 10-Formyltetrahydrofolate + 1-(5'-Phosphoribosyl)-5-amino-4-imidazolecarboxamide <=> Tetrahydrofolate + 1-(5'-Phosphoribosyl)-5-formamido-4-imidazolecarboxamide (R04560, EC 2.1.2.3). Catalysed by phosphoribosylaminoimidazolecarboxamide formyltransferase / IMP cyclohydrolase: purH (FZF21_08650).
